One subsystem of Path2Models BMID000000142283, a genome-scale metabolic model of Microcoleus sp. PCC 7113: 12 reactions and 15 genes.
The model assigns no subsystems; reactions are grouped by the KEGG pathway of their KEGG reaction, so a group may be only a fragment of its pathway. Arrows are two-way because the pipeline did not curate directions.

1. ATP:alpha-D-glucose 6-phosphotransferase, EC 2.7.1.1, 2.7.1.2
   H(+) + alpha-D-glucose 6-phosphate(2-) + ADP <-> ATP + alpha-D-glucose  (intracellular)
   Genes: Mic7113_5046 or Mic7113_6250 or Mic7113_5177

2. alpha-D-Glucose 6-phosphate phosphohydrolase, EC 3.1.3.9
   H2O + alpha-D-glucose 6-phosphate(2-) <-> phosphate + alpha-D-glucose  (intracellular)
   Genes: Mic7113_5046 or Mic7113_5177 or Mic7113_6250

3. UTP:alpha-D-glucose-1-phosphate uridylyltransferase, EC 2.7.7.9
   H(+) + diphosphate(3-) + UDP-D-glucose(2-) <-> H(+) + UTP (3-) + alpha-D-glucose 1-phosphate(2-)  (intracellular)
   Genes: Mic7113_5580

4. UDP-glucose:alpha-D-galactose-1-phosphate uridylyltransferase, EC 2.7.7.12
   alpha-D-galactose 1-phosphate(2-) + UDP-D-glucose(2-) <-> alpha-D-glucose 1-phosphate(2-) + UDP-alpha-D-galactose  (intracellular)
   Genes: Mic7113_2925 or Mic7113_4488

5. UDP-glucose 4-epimerase, EC 5.1.3.2
   UDP-D-glucose(2-) <-> UDP-alpha-D-galactose  (intracellular)
   Genes: Mic7113_1230 or Mic7113_3830 or Mic7113_4137 or Mic7113_4492

6. UTP:alpha-D-galactose-1-phosphate uridylyltransferase, EC 2.7.7.10
   H(+) + diphosphate(3-) + UDP-alpha-D-galactose <-> H(+) + UTP (3-) + alpha-D-galactose 1-phosphate(2-)  (intracellular)
   Genes: Mic7113_2925 or Mic7113_4488

7. ATP:D-galactose 1-phosphotransferase, EC 2.7.1.6
   H(+) + alpha-D-galactose 1-phosphate(2-) + ADP <-> ATP + D-galactopyranose  (intracellular)
   Genes: Mic7113_4491

8. UTP:D-Tagatose 6-phosphate 1-phosphotransferase, EC 2.7.1.11
   2 H(+) + D-tagatose 1,6-bisphosphate + UDP <-> UTP (3-) + D-tagatofuranose 6-phosphate(2-)  (intracellular)
   Genes: Mic7113_3078 or Mic7113_5218

9. ATP:D-tagatose-6-phosphate 1-phosphotransferase, EC 2.7.1.11, 2.7.1.144, 2.7.1.145, 2.7.1.56
   H(+) + D-tagatose 1,6-bisphosphate + ADP <-> ATP + D-tagatofuranose 6-phosphate(2-)  (intracellular)
   Genes: Mic7113_3078 or Mic7113_5218

10. CTP:D-Tagatose 6-phosphate 1-phosphotransferase, EC 2.7.1.11
   2 H(+) + D-tagatose 1,6-bisphosphate + CDP <-> CTP(3-) + D-tagatofuranose 6-phosphate(2-)  (intracellular)
   Genes: Mic7113_3078 or Mic7113_5218

11. ITP:D-Tagatose 6-phosphate 1-phosphotransferase, EC 2.7.1.11
   2 H(+) + D-tagatose 1,6-bisphosphate + IDP <-> ITP(3-) + D-tagatofuranose 6-phosphate(2-)  (intracellular)
   Genes: Mic7113_3078 or Mic7113_5218

12. sucrose glucohydrolase, EC 3.2.1.10, 3.2.1.20, 3.2.1.26, 3.2.1.48
   sucrose + H2O <-> beta-D-fructofuranose + D-glucopyranose  (intracellular)
   Genes: Mic7113_1868 or Mic7113_6044

Subsystem: Galactose metabolism